One subsystem of MycoTube_base (Unsaif/metabolic_modelling_advancements), a genome-scale metabolic model of an organism or community that the file does not name: 6 reactions and 6 genes.
The model file names no subsystems; reactions are grouped by the subsystem or pathway that their identifiers have in BiGG, VMH, KEGG or MetaCyc, so a group may be only a fragment of its pathway.

reaction | equation | compartment | EC | gene rule | PMID
Carboxylic acid dissociation | CO2 + H2O ⇌ Carbonic acid | cytosol | - | NP_217790.1 or NP_218105.1 | -
Nitrate reductase (Ubiquinol-8) | Ubiquinol-8 [cytosol] + Nitrate [periplasm] → Ubiquinone-8 [cytosol] + H2O [periplasm] + Nitrite [periplasm] | several | - | - | -
Nitric oxide dioxygenase | NADH + 2 Nitric oxide + 2 O2 → H+ + NAD+ + 2 Nitrate | cytosol | 1.14.12.17 | NP_217747.1 | -
Nitric oxide dioxygenase | NADPH + 2 Nitric oxide + 2 O2 → H+ + NADP+ + 2 Nitrate | cytosol | 1.14.12.17 | NP_217747.1 | -
Nitrite reductase (NADH) | 4 H+ + 3 NADH + Nitrite → H2O + 3 NAD+ + Ammonium hydroxide | cytosol | - | NP_214766.1 and NP_214767.1 and NP_216907.1 | -
Nitrite reductase (NADPH) | 4 H+ + 3 NADPH + Nitrite → H2O + 3 NADP+ + Ammonium hydroxide | cytosol | 1.7.1.4 | NP_214766.1 and NP_214767.1 and NP_216907.1 | -

Genes: NP_217790.1, NP_218105.1, NP_217747.1, NP_214766.1, NP_214767.1, NP_216907.1

Subsystem: Nitrogen metabolism